C_beijerinckii_13821 (DriesClose/Validation-PaRMMoSaHN): 4-amino-2-methyl-5-diphosphomethylpyrimidine biosynthesis
Organism: an organism or community that the file does not name
3 reactions and 2 genes.

reaction | equation | compartment | EC | gene rule | PMID
rxn08131_c0: 4-amino-2-methyl-5-phosphomethylpyrimidine synthetase | H2O + NAD + AIR → 4 H+ + NADH + 2 Formate + 4-Amino-5-phosphomethyl-2-methylpyrimidine | cytosol | 4.1.99.17 | EGBHEG_08885 | -
rxn03108_c0: ATP:4-amino-2-methyl-5-phosphomethylpyrimidine phosphotransferase | H+ + ATP + 4-Amino-5-phosphomethyl-2-methylpyrimidine ⇌ ADP + 4-Amino-2-methyl-5-diphosphomethylpyrimidine | cytosol | 2.7.4.7 | EGBHEG_08880 | -
rxn20643_c0: thiC (gene name) | S-Adenosyl-L-methionine + AIR → 2 H+ + Formate + L-Methionine + CO + 4-Amino-5-phosphomethyl-2-methylpyrimidine + 5'-Deoxyadenosine | cytosol | 4.1.99.17 | EGBHEG_08885 | -

Genes: EGBHEG_08880, EGBHEG_08885